556261.0 (lanl/friendlyNets): Starch and sucrose metabolism
Organism: Clostridium sp. D5
11 reactions and 25 genes.
The model file names no subsystems; reactions are grouped by the subsystem or pathway that their identifiers have in BiGG, VMH, KEGG or MetaCyc, so a group may be only a fragment of its pathway.

1. ATP:alpha-D-glucose-1-phosphate adenylyltransferase (rxn00695_c0), EC 2.7.7.27
   ATP + Glucose-1-phosphate → ADPglucose + PPi  (cytosol)
   Genes: (EGB91207.1 or EGB94064.1 or EGB94063.1) and EGB91206.1

2. alpha,alpha-Trehalose:orthophosphate beta-D-glucosyltransferase (rxn01966_c0), EC 2.4.1.64
   TRHL + Phosphate ⇌ beta-D-Glucose 1-phosphate + D-Glucose  (cytosol)
   Genes: EGB91757.1 and EGB91757.1

3. Amylomaltase (maltotetraose) (rxn08127_c0), EC 2.4.1.25, 2.4.1.8, 3.2.1.20
   Maltose + Maltotetraose ⇌ D-Glucose + Maltopentaose  (cytosol)
   Genes: EGB93355.1

4. Maltose:phosphate 1-beta-D-glucosyltransferase (rxn01132_c0), EC 2.4.1.8
   Phosphate + Maltose ⇌ D-Glucose + beta-D-Glucose 1-phosphate  (cytosol)
   Genes: EGB93351.1 or EGB91604.1 or EGB91757.1

5. Amylomaltase (maltopentaose) (rxn08128_c0), EC 2.4.1.25, 2.4.1.8, 3.2.1.20
   Maltose + Maltopentaose ⇌ Maltohexaose + D-Glucose  (cytosol)
   Genes: EGB93355.1

6. alpha,alpha-Trehalose-6-phosphate phosphoglucohydrolase (rxn00606_c0), EC 3.2.1.122, 3.2.1.93
   Trehalose 6-phosphate + H2O ⇌ D-Glucose + D-glucose-6-phosphate  (cytosol)
   Genes: EGB93527.1 or EGB94747.1

7. Amylomaltase (maltotriose) (rxn08126_c0), EC 2.4.1.25, 2.4.1.8, 3.2.1.20
   Maltose + Amylotriose ⇌ D-Glucose + Maltotetraose  (cytosol)
   Genes: EGB93355.1

8. alpha,alpha-Trehalose glucohydrolase (rxn00007_c0), EC 3.2.1.28
   H2O + TRHL ⇌ 2 D-Glucose  (cytosol)
   Genes: EGB94572.1

9. CTP:alpha-D-glucose-1-phosphate cytidylyltransferase (rxn00702_c0), EC 2.7.7.33
   CTP + Glucose-1-phosphate → PPi + CDP-glucose  (cytosol)
   Genes: EGB94010.1

10. Maltose-6'-phosphate 6-phosphoglucohydrolase (rxn00607_c0), EC 3.2.1.122
   H2O + maltose-6-phosphate → D-Glucose + D-glucose-6-phosphate  (cytosol)
   Genes: EGB92681.1

11. cellobiose glucohydrolase (rxn00222_c0), EC 3.2.1.21, 3.2.1.74
   CELB + H2O → 2 D-Glucose  (cytosol)
   Genes: EGB92584.1 or EGB91943.1 or EGB92586.1 or EGB91136.1 or EGB92353.1 or EGB91930.1 or EGB94366.1 or EGB93924.1 or EGB92389.1 or EGB91924.1 or EGB91135.1 or EGB91524.1